# Cardiolipin Biosynthesis CL(a-13:0/18:2(9Z,11Z)/i-18:0/a-25:0) (SMP0043542, PW044446)

Organism: Homo sapiens
Category: Disease

## Summary
Cardiolipin (CL) is an important component of the inner mitochondrial membrane where it constitutes about 20% of the total lipid composition. It is essential for the optimal function of numerous enzymes that are involved in mitochondrial energy metabolism. (Wikipedia) Cardiolipin biosynthesis occurs mainly in the mitochondria, but there also exists an alternative synthesis route for CDP-diacylglycerol that takes place in the endoplasmic reticulum. This second route may supplement this pathway. All membrane-localized enzymes are coloured dark green in the image. First, dihydroxyacetone phosphate (or glycerone phosphate) from glycolysis is used by the cytosolic enzyme glycerol-3-phosphate dehydrogenase [NAD(+)] to synthesize sn-glycerol 3-phosphate. Second, the mitochondrial outer membrane enzyme glycerol-3-phosphate acyltransferase esterifies an acyl-group to the sn-1 position of sn-glycerol 3-phosphate to form 1-acyl-sn-glycerol 3-phosphate (lysophosphatidic acid or LPA). Third, the enzyme 1-acyl-sn-glycerol-3-phosphate acyltransferase converts LPA into phosphatidic acid (PA or 1,2-diacyl-sn-glycerol 3-phosphate) by esterifying an acyl-group to the sn-2 position of the glycerol backbone. PA is then transferred to the inner mitochondrial membrane to continue cardiolipin synthesis. Fourth, magnesium-dependent phosphatidate cytidylyltransferase catalyzes the conversion of PA into CDP-diacylglycerol. Fifth, CDP-diacylglycerol--glycerol-3-phosphate 3-phosphatidyltransferase synthesizes phosphatidylglycerophosphate (PGP). Sixth, phosphatidylglycerophosphatase and protein-tyrosine phosphatase dephosphorylates PGP to form phosphatidylglycerol (PG). Last, cardiolipin synthase catalyzes the synthesis of cardiolipin by transferring a phosphatidyl group from a second CDP-diacylglycerol to PG. It requires a divalent metal cation cofactor. Newly synthesized cardiolipins undergo remodeling, a process carried out by the enzyme tafazzin. A mutated tafazzin gene disrupts this post-synthetic remodeling and causes Barth syndrome (BTHS), an X-linked human disease (PMID: 16973164). BTHS patients seem to lack acyl specificity and consequently, many potential cardiolipin species can exist (PMID: 16226238).

## Proteins
Phosphatidate cytidylyltransferase 2 (CDS2, O95674); Cardiolipin synthase (CRLS1, Q9UJA2); CDP-diacylglycerol--glycerol-3-phosphate 3-phosphatidyltransferase, mitochondrial (PGS1, Q32NB8); Glycerol-3-phosphate acyltransferase 1, mitochondrial (GPAM, Q9HCL2); Glycerol-3-phosphate dehydrogenase [NAD(+)], cytoplasmic (GPD1, P21695); Phosphatidylglycerophosphatase and protein-tyrosine phosphatase 1 (PTPMT1, Q8WUK0); 1-acyl-sn-glycerol-3-phosphate acyltransferase epsilon (AGPAT5, Q9NUQ2)

## Metabolites
(9Z,11Z)-Octadecadienoyl-CoA; Anteisotridecanoyl-CoA; CDP-DG(a-13:0/18:2(9Z,11Z)); CDP-DG(i-18:0/a-25:0); CL(a-13:0/18:2(9Z,11Z)/i-18:0/a-25:0); Coenzyme A; Cytidine monophosphate; Cytidine triphosphate; Dihydroxyacetone phosphate; Glycerol 3-phosphate; Hydrogen Ion; LPA(a-13:0/0:0); NAD; NADH; PA(a-13:0/18:2(9Z,11Z)); PG(a-13:0/18:2(9Z,11Z)); PGP(a-13:0/18:2(9Z,11Z)); Phosphate; Pyrophosphate; Water

## Steps
1. NADH + Dihydroxyacetone phosphate + Hydrogen Ion => NAD + Glycerol 3-phosphate; catalysed by Glycerol-3-phosphate dehydrogenase [NAD(+)], cytoplasmic (GPD1)
2. Anteisotridecanoyl-CoA + Glycerol 3-phosphate => Coenzyme A + LPA(a-13:0/0:0); catalysed by Glycerol-3-phosphate acyltransferase 1, mitochondrial (GPAM)
3. LPA(a-13:0/0:0) + (9Z,11Z)-Octadecadienoyl-CoA => Coenzyme A + PA(a-13:0/18:2(9Z,11Z)); catalysed by 1-acyl-sn-glycerol-3-phosphate acyltransferase epsilon (AGPAT5)
4. Cytidine triphosphate + PA(a-13:0/18:2(9Z,11Z)) => CDP-DG(a-13:0/18:2(9Z,11Z)) + Pyrophosphate; catalysed by Phosphatidate cytidylyltransferase 2 (CDS2); EC 2.7.7.41
5. CDP-DG(a-13:0/18:2(9Z,11Z)) + Glycerol 3-phosphate => Cytidine monophosphate + PGP(a-13:0/18:2(9Z,11Z)); catalysed by CDP-diacylglycerol--glycerol-3-phosphate 3-phosphatidyltransferase, mitochondrial (PGS1); EC 2.7.8.5
6. Water + PGP(a-13:0/18:2(9Z,11Z)) => PG(a-13:0/18:2(9Z,11Z)) + Phosphate; catalysed by Phosphatidylglycerophosphatase and protein-tyrosine phosphatase 1 (PTPMT1)
7. PG(a-13:0/18:2(9Z,11Z)) + CDP-DG(i-18:0/a-25:0) => Cytidine monophosphate + CL(a-13:0/18:2(9Z,11Z)/i-18:0/a-25:0); catalysed by Cardiolipin synthase (CRLS1)

## Linked pathways
Glycolysis via Dihydroxyacetone phosphate

## References
PMID 16678169, PMID 21173190, PMID 22409430, PMID 18238778, PMID 16460752, PMID 24549054, PMID 7772607, PMID 14702039, PMID 17974005